A KEGG organism pathway
Organism: Azospirillum sp. B510 (Prokaryotes > Bacteria > Alphaproteobacteria > Azospirillum)
Derived from the reference map by orthology, which does not show that the pathway is active here.
Only part of this genome's gene assignments is listed here.

Reactions
L-Selenocysteine => L-Alanine + Hydrogen selenide. L-Selenocysteine + Reduced acceptor <=> Hydrogen selenide + L-Alanine + Acceptor (R03599, EC 4.4.1.16). Catalysed by cysteine desulfurase / selenocysteine lyase: nifS (AZL_a00920), AZL_c04300.
Selenate => Adenylyl selenate. ATP + Selenate <=> Diphosphate + Adenylyl selenate (R04929, EC 2.7.7.4). Catalysed by bifunctional enzyme CysN/CysC: cysN (AZL_009320), cysC (AZL_f01220); sulfate adenylyltransferase subunit 2: cysD (AZL_009330), cysD (AZL_f01210).
L-Selenocysteine => L-Selenocystathionine. O-Phosphorylhomoserine + L-Selenocysteine <=> L-Selenocystathionine + Orthophosphate (R04944, EC 2.5.1.48). Catalysed by cystathionine gamma-synthase: metB (AZL_c02520).
L-Selenocystathionine => Selenohomocysteine. L-Selenocystathionine + H2O <=> Selenohomocysteine + Ammonia + Pyruvate (R04941, EC 4.4.1.13). Catalysed by cysteine-S-conjugate beta-lyase: metC (AZL_012890).
Selenohomocysteine => L-Selenomethionine. Selenohomocysteine + 5-Methyltetrahydropteroyltri-L-glutamate <=> L-Selenomethionine + Tetrahydropteroyltri-L-glutamate (R09365, EC 2.1.1.13). Catalysed by 5-methyltetrahydrofolate--homocysteine methyltransferase: metH (AZL_009220).
L-Selenomethionine => Selenomethionyl-tRNA(Met). ATP + L-Selenomethionine + tRNA(Met) <=> AMP + Diphosphate + Selenomethionyl-tRNA(Met) (R04773, EC 6.1.1.10). Catalysed by methionyl-tRNA synthetase: metG (AZL_018180).
L-Selenocysteine => L-Selenocystathionine. O-Succinyl-L-homoserine + L-Selenocysteine <=> L-Selenocystathionine + Succinate (R04946, EC 2.5.1.48). Catalysed by cystathionine gamma-synthase: metB.
Selenite => Hydrogen selenide. Hydrogen selenide + 3 NADP+ + 3 H2O <=> Selenite + 3 NADPH + 5 H+ (R03596, EC 1.8.1.9). Catalysed by thioredoxin reductase (NADPH): trxB (AZL_003630), trxB (AZL_027160).
Methylselenic acid => Methaneselenol. 2 NADPH + 2 H+ + Methylselenic acid <=> 2 NADP+ + 2 H2O + Methaneselenol (R09372, EC 1.8.1.9). Catalysed by thioredoxin reductase (NADPH): trxB.

This pathway is Selenocompound metabolism - Azospirillum sp. B510.
KEGG pathway azl00450
Class: Metabolism > Metabolism of other amino acids
